Akkermansia (TobyL98/RP2_gutFBA): Vitamin B6 metabolism
Organism: Akkermansia muciniphila ATCC BAA-835
9 reactions and 7 genes.

reaction | equation | compartment | EC | gene rule | PMID
E4PD: Erythrose 4-phosphate dehydrogenase | Water + Nicotinamide adenine dinucleotide + D-Erythrose 4-phosphate <=> 2 proton + Nicotinamide adenine dinucleotide - reduced + 4-Phospho-D-erythronate | cytosol | 1.2.1.72 | 349741.23.peg.1671 | -
PDX5PSYN: pyridoxine 5-phosphate synthase | 1-deoxy-D-xylulose 5-phosphate + 3-Amino-2-oxopropyl phosphate => proton + 2 Water + hydrogenphosphate + Pyridoxine 5'-phosphate | cytosol | - | 349741.23.peg.1423 | -
PDX5PO: pyridoxine 5'-phosphate oxidase | O2 + Pyridoxine 5'-phosphate => Hydrogen peroxide + Pyridoxal 5'-phosphate | cytosol | - | 349741.23.peg.1490 | -
PDX5PO2: pyridoxine 5-phosphate oxidase (anaerboic | Nicotinamide adenine dinucleotide + Pyridoxine 5'-phosphate => proton + Nicotinamide adenine dinucleotide - reduced + Pyridoxal 5'-phosphate | cytosol | - | 349741.23.peg.1431 | -
PLPS: Pyridoxine biosynthesis glutamine amidotransferase | D-ribulose 5-phosphate(2-) + L-glutamine + Glyceraldehyde 3-phosphate => proton + 3 Water + L-glutamate(1-) + hydrogenphosphate + Pyridoxal 5'-phosphate | cytosol | - | - | -
OHPBAT: O-Phospho-4-hydroxy-L-threonine:2-oxoglutarate aminotransferase | L-glutamate(1-) + 2-Oxo-3-hydroxy-4-phosphobutanoate <=> 2-Oxoglutarate + O-Phospho-4-hydroxy-L-threonine | cytosol | 2.6.1.52 | 349741.23.peg.1678 | -
PDX5PS: Pyridoxine 5-phosphate synthase | Nicotinamide adenine dinucleotide + 1-deoxy-D-xylulose 5-phosphate + O-Phospho-4-hydroxy-L-threonine => proton + 2 Water + carbon dioxide + hydrogenphosphate + Nicotinamide adenine dinucleotide - reduced + Pyridoxine 5'-phosphate | cytosol | - | 349741.23.peg.1369 | -
PHTHRDH: NAD-dependent threonine 4-phosphate dehydrogenase | Nicotinamide adenine dinucleotide + O-Phospho-4-hydroxy-L-threonine <=> proton + Nicotinamide adenine dinucleotide - reduced + 2-Amino-3-oxo-4-phosphonooxybutyrate | cytosol | - | 349741.23.peg.1745 | -
PYAM5POr: pyridoxamine 5'-phosphate oxidase | Water + O2 + Pyridoxamine 5'-phosphate => Ammonium + Hydrogen peroxide + Pyridoxal 5'-phosphate | cytosol | - | 349741.23.peg.1490 | -